Pathway: Pantothenate and CoA biosynthesis - Synechococcus sp. WH 8103
KEGG pathway synw00770
Organism: Synechococcus sp. WH 8103 (Prokaryotes > Bacteria > Cyanobacteriota > Synechococcus)
Derived from the reference map by orthology, which does not show that the pathway is active here.
Class: Metabolism > Metabolism of cofactors and vitamins

[Coenzyme A biosynthesis, pantothenate => CoA (module M00120, complete in this genome)]
1) Pantothenate => D-4'-Phosphopantothenate. ATP + Pantothenate <=> ADP + D-4'-Phosphopantothenate (R03018, EC 2.7.1.33). Catalysed by type III pantothenate kinase: SynWH8103_02480.
2) D-4'-Phosphopantothenate => (R)-4'-Phosphopantothenoyl-L-cysteine. CTP + D-4'-Phosphopantothenate + L-Cysteine <=> CMP + Diphosphate + (R)-4'-Phosphopantothenoyl-L-cysteine (R04231, EC 6.3.2.5). Catalysed by phosphopantothenoylcysteine decarboxylase / phosphopantothenate---cysteine ligase: coaBC (SynWH8103_00330).
3) (R)-4'-Phosphopantothenoyl-L-cysteine => Pantetheine 4'-phosphate. (R)-4'-Phosphopantothenoyl-L-cysteine <=> Pantetheine 4'-phosphate + CO2 (R03269, EC 4.1.1.36). Catalysed by phosphopantothenoylcysteine decarboxylase / phosphopantothenate---cysteine ligase: coaBC.
4) Pantetheine 4'-phosphate <=> Dephospho-CoA. ATP + Pantetheine 4'-phosphate <=> Diphosphate + Dephospho-CoA (R03035, EC 2.7.7.3). Catalysed by pantetheine-phosphate adenylyltransferase: coaD (SynWH8103_01386).
5) Dephospho-CoA => CoA. ATP + Dephospho-CoA <=> ADP + CoA (R00130, EC 2.7.1.24). Catalysed by dephospho-CoA kinase: coaE (SynWH8103_02703).

[Pantothenate biosynthesis, valine/L-aspartate => pantothenate (module M00119, partly present)]
1) L-Valine <=> 3-Methyl-2-oxobutanoic acid. L-Valine + 2-Oxoglutarate <=> 3-Methyl-2-oxobutanoic acid + L-Glutamate (R01214, EC 2.6.1.42). Catalysed by branched-chain amino acid aminotransferase: ilvE (SynWH8103_01376).
2) 3-Methyl-2-oxobutanoic acid => 2-Dehydropantoate. 5,10-Methylenetetrahydrofolate + 3-Methyl-2-oxobutanoic acid + H2O <=> Tetrahydrofolate + 2-Dehydropantoate (R01226, EC 2.1.2.11). Catalysed by 3-methyl-2-oxobutanoate hydroxymethyltransferase: panB (CRY92598.1).
3) 2-Dehydropantoate <=> (R)-Pantoate. Reaction R02472. No gene is listed for this step.
4) New starting compound: L-Aspartate => beta-Alanine. Reaction R00489. No gene is listed for this step.
5) (R)-Pantoate + beta-Alanine => Pantothenate. ATP + (R)-Pantoate + beta-Alanine <=> AMP + Diphosphate + Pantothenate (R02473, EC 6.3.2.1). Catalysed by pantoate ligase / CMP/dCMP kinase: panC_cmk (SynWH8103_02331).

[Further reactions]
* 3-Aminopropanal => beta-Alanine. 3-Aminopropanal + NAD+ + H2O <=> beta-Alanine + NADH + H+ (R00904, EC 1.2.1.3). Catalysed by aldehyde dehydrogenase (NAD+): ALDH (SynWH8103_02238).
* CoA + Apo-[acyl-carrier protein] => Acyl-carrier protein + Adenosine 3',5'-bisphosphate. CoA + Apo-[acyl-carrier protein] <=> Adenosine 3',5'-bisphosphate + Acyl-carrier protein (R01625, EC 2.7.8.-). Catalysed by 4'-phosphopantetheinyl transferase: SynWH8103_02478.
* Pyruvate => (S)-2-Acetolactate. (S)-2-Acetolactate + CO2 <=> 2 Pyruvate (R00226, EC 2.2.1.6). Catalysed by acetolactate synthase I/II/III large subunit: ilvB2 (SynWH8103_00508), ilvB (SynWH8103_01998); acetolactate synthase I/III small subunit: ilvN (SynWH8103_00779).
* (S)-2-Acetolactate => (R)-2,3-Dihydroxy-3-methylbutanoate. (R)-2,3-Dihydroxy-3-methylbutanoate + NADP+ <=> (S)-2-Acetolactate + NADPH + H+ (R04439, EC 1.1.1.86). Catalysed by ketol-acid reductoisomerase: ilvC (SynWH8103_01881).
* (R)-2,3-Dihydroxy-3-methylbutanoate => 3-Methyl-2-oxobutanoic acid. (R)-2,3-Dihydroxy-3-methylbutanoate <=> 3-Methyl-2-oxobutanoic acid + H2O (R04441, EC 4.2.1.9). Catalysed by dihydroxy-acid dehydratase: ilvD (SynWH8103_01258).
* 3-Ureidopropionate => beta-Alanine. 3-Ureidopropionate + H2O <=> beta-Alanine + CO2 + Ammonia (R00905, EC 3.5.1.6). Catalysed by beta-ureidopropionase / N-carbamoyl-L-amino-acid hydrolase: amaB (SynWH8103_02834).
* Pantetheine => Pantetheine 4'-phosphate. ATP + Pantetheine <=> ADP + Pantetheine 4'-phosphate (R02971, EC 2.7.1.33). Catalysed by type III pantothenate kinase: SynWH8103_02480.
* N-((R)-Pantothenoyl)-L-cysteine => (R)-4'-Phosphopantothenoyl-L-cysteine. ATP + N-((R)-Pantothenoyl)-L-cysteine <=> ADP + (R)-4'-Phosphopantothenoyl-L-cysteine (R04391, EC 2.7.1.33). Catalysed by type III pantothenate kinase: SynWH8103_02480.

[Modules complete in this genome]
* Valine/isoleucine biosynthesis, pyruvate => valine / 2-oxobutanoate => isoleucine (M00019)
* Coenzyme A biosynthesis, pantothenate => CoA (M00120)
